Pathway: Metabolic pathways - Cryptococcus deuterogattii (part 3 of 8)
KEGG pathway cdeu01100
Organism: Cryptococcus deuterogattii (Eukaryotes > Fungi > Basidiomycetes > Tremellomycetes)
The steps and any description are KEGG's general ones. This genome's genes are matched to them by orthology.

Acylglycerol degradation (module M00098, complete in this genome)
Step 1: Triacylglycerol <=> 1,2-Diacyl-sn-glycerol. Triacylglycerol + H2O <=> 1,2-Diacyl-sn-glycerol + Fatty acid (R02250, EC 3.1.1.3). Catalysed by triacylglycerol lipase: CNBG_10088, CNBG_9397; lipase ATG15: CNBG_3840.
Step 2: 1,2-Diacyl-sn-glycerol <=> 1-Acylglycerol. 1,2-Diacyl-sn-glycerol + H2O <=> 1-Acylglycerol + Fatty acid (R02687, EC 3.1.1.3). Catalysed by triacylglycerol lipase: CNBG_10088, CNBG_9397; lipase ATG15: CNBG_3840.
Step 3: 1-Acylglycerol <=> Glycerol. 1-Acylglycerol + H2O <=> Glycerol + Fatty acid (R01351, EC 3.1.1.23). Catalysed by acylglycerol lipase: CNBG_0186, CNBG_1281.

UDP-Glc biosynthesis, Glc => UDP-Glc (module M00549, complete in this genome)
Step 1: alpha-D-Glucose <=> alpha-D-Glucose 6-phosphate. Reaction R01786 (CNBG_0168, CNBG_4382), as in step 1 of module M00001.
Step 2: alpha-D-Glucose 6-phosphate <=> D-Glucose 1-phosphate. D-Glucose 1-phosphate <=> alpha-D-Glucose 6-phosphate (R00959, EC 5.4.2.2). Catalysed by phosphoglucomutase: CNBG_5138.
Step 3: D-Glucose 1-phosphate <=> UDP-glucose. UTP + D-Glucose 1-phosphate <=> Diphosphate + UDP-glucose (R00289, EC 2.7.7.9). Catalysed by UTP--glucose-1-phosphate uridylyltransferase: CNBG_3405.

Phosphatidylcholine (PC) biosynthesis, PE => PC (module M00091, complete in this genome)
Step 1: Phosphatidylethanolamine <=> Phosphatidyl-N-methylethanolamine. S-Adenosyl-L-methionine + Phosphatidylethanolamine <=> S-Adenosyl-L-homocysteine + Phosphatidyl-N-methylethanolamine (R02056, EC 2.1.1.17). Catalysed by phosphatidylethanolamine/phosphatidyl-N-methylethanolamine N-methyltransferase: CNBG_5904; phosphatidylethanolamine N-methyltransferase: CNBG_2444.
Step 2: Phosphatidyl-N-methylethanolamine <=> Phosphatidyl-N-dimethylethanolamine. S-Adenosyl-L-methionine + Phosphatidyl-N-methylethanolamine <=> S-Adenosyl-L-homocysteine + Phosphatidyl-N-dimethylethanolamine (R03424, EC 2.1.1.71). Catalysed by phosphatidylethanolamine/phosphatidyl-N-methylethanolamine N-methyltransferase: CNBG_5904.
Step 3: Phosphatidyl-N-dimethylethanolamine <=> Phosphatidylcholine. S-Adenosyl-L-methionine + Phosphatidyl-N-dimethylethanolamine <=> S-Adenosyl-L-homocysteine + Phosphatidylcholine (R01320, EC 2.1.1.71). Catalysed by phosphatidylethanolamine/phosphatidyl-N-methylethanolamine N-methyltransferase: CNBG_5904.

Phosphatidylethanolamine (PE) biosynthesis, PA => PS => PE (module M00093, complete in this genome)
Step 1: Phosphatidate <=> CDP-diacylglycerol. CTP + Phosphatidate <=> Diphosphate + CDP-diacylglycerol (R01799, EC 2.7.7.41). Catalysed by phosphatidate cytidylyltransferase: CNBG_0552.
Step 2: CDP-diacylglycerol <=> Phosphatidylserine. CDP-diacylglycerol + L-Serine <=> CMP + Phosphatidylserine (R01800, EC 2.7.8.8). Catalysed by CDP-diacylglycerol---serine O-phosphatidyltransferase: CNBG_3959.
Step 3: Phosphatidylserine <=> Phosphatidylethanolamine. Phosphatidylserine <=> Phosphatidylethanolamine + CO2 (R02055, EC 4.1.1.65). Catalysed by phosphatidylserine decarboxylase: CNBG_1105, CNBG_1957, CNBG_2269, CNBG_5629, CNBG_5986.

Arginine biosynthesis, ornithine => arginine (module M00844, complete in this genome)
Step 1: Carbamoyl phosphate + L-Ornithine <=> L-Citrulline. Carbamoyl phosphate + L-Ornithine <=> Orthophosphate + L-Citrulline (R01398, EC 2.1.3.3). Catalysed by ornithine carbamoyltransferase: CNBG_3466.
Step 2: L-Citrulline + L-Aspartate <=> N-(L-Arginino)succinate. ATP + L-Citrulline + L-Aspartate <=> AMP + Diphosphate + N-(L-Arginino)succinate (R01954, EC 6.3.4.5). Catalysed by argininosuccinate synthase: CNBG_6034.
Step 3: N-(L-Arginino)succinate <=> L-Arginine + Fumarate. N-(L-Arginino)succinate <=> Fumarate + L-Arginine (R01086, EC 4.3.2.1). Catalysed by argininosuccinate lyase: CNBG_3478.

Glycogen biosynthesis, glucose-1P => glycogen/starch (module M00854, complete in this genome)
Step 1: D-Glucose 1-phosphate <=> UDP-glucose. Reaction R00289 (CNBG_3405), as in step 3 of module M00549.
Step 2: UDP-glucose <=> Amylose. UDP-glucose + Amylose <=> UDP + Amylose (R00292, EC 2.4.1.11). Catalysed by glycogen synthase: CNBG_1030; glycogenin: CNBG_5716.
Step 3: From the substrate of step 1: D-Glucose 1-phosphate <=> ADP-glucose. Reaction R00948. No gene is listed for this step.
Step 4: ADP-glucose <=> Amylose. Reaction R02421. No gene is listed for this step.
Step 5: Amylose <=> Starch (R02110, EC 2.4.1.18). Catalysed by 1,4-alpha-glucan branching enzyme: CNBG_9140.

Ergothioneine biosynthesis, fungi, histidine => ergothioneine (module M01061, complete in this genome)
Step 1: L-Histidine <=> Hercynine. L-Histidine + 3 S-Adenosyl-L-methionine + H+ <=> Hercynine + 3 S-Adenosyl-L-homocysteine (R01169, EC 2.1.1.44). Catalysed by L-histidine Nalpha-methyltransferase / hercynylcysteine S-oxide synthase: CNBG_6003.
Step 2: Hercynine <=> S-(Hercyn-2-yl)-L-cysteine S-oxide. Hercynine + L-Cysteine + Oxygen <=> S-(Hercyn-2-yl)-L-cysteine S-oxide + H2O (R11014, EC 1.21.3.10). Catalysed by L-histidine Nalpha-methyltransferase / hercynylcysteine S-oxide synthase: CNBG_6003.
Step 3: S-(Hercyn-2-yl)-L-cysteine S-oxide <=> Ergothioneine. S-(Hercyn-2-yl)-L-cysteine S-oxide + Reduced acceptor <=> Ergothioneine + Pyruvate + Ammonia + Acceptor (R11023, EC 4.4.1.36). Catalysed by hercynylcysteine S-oxide lyase: CNBG_4770.

GDP-Man biosynthesis, Man => GDP-Man (module M01015, complete in this genome)
Step 1: D-Mannose <=> D-Mannose 6-phosphate. ATP + D-Mannose <=> ADP + D-Mannose 6-phosphate (R01326, EC 2.7.1.1). Catalysed by hexokinase: CNBG_0168, CNBG_4382.
Step 2: D-Mannose 6-phosphate <=> D-Mannose 1-phosphate (R01818, EC 5.4.2.8). Catalysed by phosphomannomutase: CNBG_2499.
Step 3: D-Mannose 1-phosphate <=> GDP-mannose. GTP + D-Mannose 1-phosphate <=> Diphosphate + GDP-mannose (R00885, EC 2.7.7.13). Catalysed by mannose-1-phosphate guanylyltransferase: CNBG_2280, CNBG_3338.

Polyamine biosynthesis, arginine => ornithine => putrescine (module M00134, complete in this genome)
Step 1: L-Arginine <=> L-Ornithine. L-Arginine + H2O <=> L-Ornithine + Urea (R00551, EC 3.5.3.1). Catalysed by arginase: CNBG_2074.
Step 2: L-Ornithine <=> Putrescine. L-Ornithine <=> Putrescine + CO2 (R00670, EC 4.1.1.17). Catalysed by ornithine decarboxylase: CNBG_3525.

Cysteine biosynthesis, homocysteine + serine => cysteine (module M00338, complete in this genome)
Step 1: L-Serine + L-Homocysteine <=> L-Cystathionine. L-Serine + L-Homocysteine <=> L-Cystathionine + H2O (R01290, EC 4.2.1.22). Catalysed by cystathionine beta-synthase: CNBG_1291.
Step 2: L-Cystathionine <=> L-Cysteine. L-Cystathionine + H2O <=> L-Cysteine + Ammonia + 2-Oxobutanoate (R01001, EC 4.4.1.1). Catalysed by cystathionine gamma-lyase: CNBG_5012.

Sphingosine degradation (module M00100, complete in this genome)
Step 1: Sphingosine <=> Sphingosine 1-phosphate. Sphingosine + ATP <=> Sphingosine 1-phosphate + ADP (R01926, EC 2.7.1.91). Catalysed by sphingosine kinase: CNBG_0734.
Step 2: Sphingosine 1-phosphate <=> Ethanolamine phosphate. Sphingosine 1-phosphate <=> Ethanolamine phosphate + Hexadecenal (R06516, EC 4.1.2.27). Catalysed by sphinganine-1-phosphate aldolase: CNBG_4463.

UDP-Gal biosynthesis, Gal => UDP-Gal (module M00554, complete in this genome)
Step 1: alpha-D-Galactose <=> alpha-D-Galactose 1-phosphate. ATP + alpha-D-Galactose <=> ADP + alpha-D-Galactose 1-phosphate (R01092, EC 2.7.1.6). Catalysed by galactokinase: CNBG_5522.
Step 2: alpha-D-Galactose 1-phosphate <=> UDP-alpha-D-galactose. UDP-glucose + alpha-D-Galactose 1-phosphate <=> D-Glucose 1-phosphate + UDP-alpha-D-galactose (R00955, EC 2.7.7.12). Catalysed by UDPglucose--hexose-1-phosphate uridylyltransferase: CNBG_5586.

Glycogen degradation, glycogen => glucose-6P (module M00855, complete in this genome)
Step 1: Starch <=> D-Glucose 1-phosphate. Starch + Orthophosphate <=> Amylose + D-Glucose 1-phosphate (R02111, EC 2.4.1.1). Catalysed by glycogen phosphorylase: CNBG_1904; glycogen debranching enzyme: CNBG_5807.
Step 2: D-Glucose 1-phosphate <=> D-Glucose 6-phosphate (R08639, EC 5.4.2.2). Catalysed by phosphoglucomutase: CNBG_5138.

Lipoic acid biosynthesis, eukaryotes, octanoyl-ACP => dihydrolipoyl-H (module M00882, complete in this genome)
Step 1: Octanoyl-[acp] <=> [Glycine cleavage system H]-N6-octanoyl-L-lysine. Octanoyl-[acp] + Glycine cleavage system H <=> [Glycine cleavage system H]-N6-octanoyl-L-lysine + Acyl-carrier protein (R12428, EC 2.3.1.181). Catalysed by lipoyl(octanoyl) transferase 2: CNBG_2139.
Step 2: [Glycine cleavage system H]-N6-octanoyl-L-lysine <=> Dihydrolipoylprotein. [Glycine cleavage system H]-N6-octanoyl-L-lysine + [Fe-S] cluster scaffold protein carrying a [4Fe-4S]2+ cluster + 2 S-Adenosyl-L-methionine + 2 Reduced [2Fe-2S] ferredoxin + 8 H+ <=> Dihydrolipoylprotein + [Fe-S] cluster scaffold protein + 2 Hydrogen sulfide + 4 Fe2+ + 2 L-Methionine + 2 5'-Deoxyadenosine + 2 Oxidized [2Fe-2S] ferredoxin (R12424, EC 2.8.1.8). Catalysed by lipoyl synthase: CNBG_4504.

UDP-Galf biosynthesis, UDP-Glc => UDP-Galf (module M01004, complete in this genome)
Step 1: UDP-glucose <=> UDP-alpha-D-galactose (R00291, EC 5.1.3.2). Catalysed by UDP-glucose 4-epimerase: CNBG_1232.
Step 2: UDP-alpha-D-galactose <=> UDP-alpha-D-galactofuranose (R00505, EC 5.4.99.9). Catalysed by UDP-galactopyranose mutase: CNBG_2032.

Tetrahydrofolate biosynthesis, GTP => THF (module M00126, partly present)
Step 1: GTP <=> Formamidopyrimidine nucleoside triphosphate. GTP + H2O <=> Formamidopyrimidine nucleoside triphosphate (R00428, EC 3.5.4.16). Catalysed by GTP cyclohydrolase IA: CNBG_5462.
Step 2: Formamidopyrimidine nucleoside triphosphate <=> 2,5-Diaminopyrimidine nucleoside triphosphate. Formamidopyrimidine nucleoside triphosphate + H2O <=> 2,5-Diaminopyrimidine nucleoside triphosphate + Formate (R05046, EC 3.5.4.16). Catalysed by GTP cyclohydrolase IA: CNBG_5462.
Step 3: 2,5-Diaminopyrimidine nucleoside triphosphate <=> 2,5-Diamino-6-(5'-triphosphoryl-3',4'-trihydroxy-2'-oxopentyl)-amino-4-oxopyrimidine (R05048, EC 3.5.4.16). Catalysed by GTP cyclohydrolase IA: CNBG_5462.
Step 4: 2,5-Diamino-6-(5'-triphosphoryl-3',4'-trihydroxy-2'-oxopentyl)-amino-4-oxopyrimidine <=> 7,8-Dihydroneopterin 3'-triphosphate. 7,8-Dihydroneopterin 3'-triphosphate + H2O <=> 2,5-Diamino-6-(5'-triphosphoryl-3',4'-trihydroxy-2'-oxopentyl)-amino-4-oxopyrimidine (R04639, EC 3.5.4.16). Catalysed by GTP cyclohydrolase IA: CNBG_5462.
Step 5: 7,8-Dihydroneopterin 3'-triphosphate <=> Dihydroneopterin phosphate. Reaction R04638. No gene is listed for this step.
Step 6: Dihydroneopterin phosphate <=> 7,8-Dihydroneopterin. Reaction R04621. No gene is listed for this step.
Step 7: 7,8-Dihydroneopterin <=> 6-(Hydroxymethyl)-7,8-dihydropterin. 7,8-Dihydroneopterin <=> Glycolaldehyde + 6-(Hydroxymethyl)-7,8-dihydropterin (R03504, EC 4.1.2.25). Catalysed by dihydroneopterin aldolase / 2-amino-4-hydroxy-6-hydroxymethyldihydropteridine diphosphokinase / dihydropteroate synthase: CNBG_3441.
Step 8: 6-(Hydroxymethyl)-7,8-dihydropterin <=> 6-Hydroxymethyl-7,8-dihydropterin diphosphate. ATP + 6-(Hydroxymethyl)-7,8-dihydropterin <=> AMP + 6-Hydroxymethyl-7,8-dihydropterin diphosphate (R03503, EC 2.7.6.3). Catalysed by dihydroneopterin aldolase / 2-amino-4-hydroxy-6-hydroxymethyldihydropteridine diphosphokinase / dihydropteroate synthase: CNBG_3441.
Step 9: From the product of step 7: 6-(Hydroxymethyl)-7,8-dihydropterin <=> Dihydropteroate. 6-(Hydroxymethyl)-7,8-dihydropterin + 4-Aminobenzoate <=> Dihydropteroate + H2O (R03066, EC 2.5.1.15). Catalysed by dihydroneopterin aldolase / 2-amino-4-hydroxy-6-hydroxymethyldihydropteridine diphosphokinase / dihydropteroate synthase: CNBG_3441.
Step 10: From the product of step 8: 6-Hydroxymethyl-7,8-dihydropterin diphosphate <=> Dihydropteroate. 6-Hydroxymethyl-7,8-dihydropterin diphosphate + 4-Aminobenzoate <=> Diphosphate + Dihydropteroate (R03067, EC 2.5.1.15). Catalysed by dihydroneopterin aldolase / 2-amino-4-hydroxy-6-hydroxymethyldihydropteridine diphosphokinase / dihydropteroate synthase: CNBG_3441.
Step 11: Dihydropteroate <=> Dihydrofolate. ATP + Dihydropteroate + L-Glutamate <=> ADP + Orthophosphate + Dihydrofolate (R02237, EC 6.3.2.12, 6.3.2.17). Catalysed by folylpolyglutamate synthase: CNBG_3519; dihydrofolate synthase: CNBG_4252.
Step 12: Dihydrofolate <=> Tetrahydrofolate. Tetrahydrofolate + NAD+ <=> Dihydrofolate + NADH + H+ (R00936, EC 1.5.1.3). Catalysed by dihydrofolate reductase: CNBG_5605. Alternatively: Tetrahydrofolate + NADP+ <=> Dihydrofolate + NADPH + H+ (R00939, EC 1.5.1.3). Catalysed by dihydrofolate reductase: CNBG_5605.

N-glycan precursor biosynthesis (module M00055, partly present)
Step 1: Dolichyl phosphate <=> N-Acetyl-D-glucosaminyldiphosphodolichol. UDP-N-acetyl-alpha-D-glucosamine + Dolichyl phosphate <=> UMP + N-Acetyl-D-glucosaminyldiphosphodolichol (R05969, EC 2.7.8.15). Catalysed by UDP-N-acetylglucosamine--dolichyl-phosphate N-acetylglucosaminephosphotransferase: CNBG_3752.
Step 2: N-Acetyl-D-glucosaminyldiphosphodolichol <=> N,N'-Chitobiosyldiphosphodolichol. UDP-N-acetyl-D-glucosamine + N-Acetyl-D-glucosaminyldiphosphodolichol <=> UDP + N,N'-Chitobiosyldiphosphodolichol (R05970, EC 2.4.1.141). Catalysed by beta-1,4-N-acetylglucosaminyltransferase: CNBG_5415; beta-1,4-N-acetylglucosaminyltransferase: CNBG_9680.
Step 3: N,N'-Chitobiosyldiphosphodolichol <=> (GlcNAc)2 (Man)1 (PP-Dol)1. GDP-D-mannose + N,N'-Chitobiosyldiphosphodolichol <=> GDP + G00003 (R05972, EC 2.4.1.142). Catalysed by beta-1,4-mannosyltransferase: CNBG_1240.
Step 4: (GlcNAc)2 (Man)1 (PP-Dol)1 <=> (GlcNAc)2 (Man)2 (PP-Dol)1. GDP-D-mannose + G00003 <=> GDP + G00004 (R05973, EC 2.4.1.132). Catalysed by alpha-1,3/alpha-1,6-mannosyltransferase: CNBG_6038.
Step 5: (GlcNAc)2 (Man)2 (PP-Dol)1 <=> (GlcNAc)2 (Man)3 (PP-Dol)1. GDP-D-mannose + G00004 <=> GDP + G00005 (R06238, EC 2.4.1.257). Catalysed by alpha-1,3/alpha-1,6-mannosyltransferase: CNBG_6038.
Step 6: (GlcNAc)2 (Man)3 (PP-Dol)1 <=> (GlcNAc)2 (Man)4 (PP-Dol)1. G00005 + GDP-D-mannose <=> G10526 + GDP (R06127, EC 2.4.1.131). Catalysed by alpha-1,2-mannosyltransferase: CNBG_9091.
Step 7: (GlcNAc)2 (Man)4 (PP-Dol)1 <=> (GlcNAc)2 (Man)5 (PP-Dol)1. G10526 + GDP-D-mannose <=> G00006 + GDP (R06128, EC 2.4.1.131). Catalysed by alpha-1,2-mannosyltransferase: CNBG_9091.
Step 8: (GlcNAc)2 (Man)5 (PP-Dol)1 <=> (GlcNAc)2 (Man)6 (PP-Dol)1. Dolichyl phosphate D-mannose + G00006 <=> Dolichyl phosphate + G10595 (R06258, EC 2.4.1.258). Catalysed by alpha-1,3-mannosyltransferase: CNBG_4549.
Step 9: (GlcNAc)2 (Man)6 (PP-Dol)1 <=> (GlcNAc)2 (Man)7 (PP-Dol)1. Dolichyl phosphate D-mannose + G10595 <=> Dolichyl phosphate + G10596 (R06259, EC 2.4.1.259). Catalysed by alpha-1,2-mannosyltransferase: CNBG_9164.
Step 10: (GlcNAc)2 (Man)7 (PP-Dol)1 <=> (GlcNAc)2 (Man)8 (PP-Dol)1. Dolichyl phosphate D-mannose + G10596 <=> Dolichyl phosphate + G10597 (R06260, EC 2.4.1.260). Catalysed by alpha-1,6-mannosyltransferase: CNBG_3379.
Step 11: (GlcNAc)2 (Man)8 (PP-Dol)1 <=> (GlcNAc)2 (Man)9 (PP-Dol)1. Dolichyl phosphate D-mannose + G10597 <=> Dolichyl phosphate + G00007 (R06261, EC 2.4.1.261). Catalysed by alpha-1,2-mannosyltransferase: CNBG_9164.
Step 12: From the substrate of step 1: Dolichyl phosphate <=> Dolichyl beta-D-glucosyl phosphate. Reaction R01005. No gene is listed for this step.
Step 13: Dolichyl beta-D-glucosyl phosphate + (GlcNAc)2 (Man)9 (PP-Dol)1 <=> (Glc)1 (GlcNAc)2 (Man)9 (PP-Dol)1. Reaction R06262. No gene is listed for this step.
Step 14: (Glc)1 (GlcNAc)2 (Man)9 (PP-Dol)1 <=> (Glc)2 (GlcNAc)2 (Man)9 (PP-Dol)1. Reaction R06263. No gene is listed for this step.
Step 15: (Glc)2 (GlcNAc)2 (Man)9 (PP-Dol)1 <=> (Glc)3 (GlcNAc)2 (Man)9 (PP-Dol)1. Reaction R06264. No gene is listed for this step.

Lysine degradation, lysine => saccharopine => acetoacetyl-CoA (module M00032, partly present)
Step 1: L-Lysine <=> N6-(L-1,3-Dicarboxypropyl)-L-lysine. N6-(L-1,3-Dicarboxypropyl)-L-lysine + NADP+ + H2O <=> L-Lysine + 2-Oxoglutarate + NADPH + H+ (R00716, EC 1.5.1.8). Catalysed by alpha-aminoadipic semialdehyde synthase: CNBG_0322.
Step 2: N6-(L-1,3-Dicarboxypropyl)-L-lysine <=> L-2-Aminoadipate 6-semialdehyde. N6-(L-1,3-Dicarboxypropyl)-L-lysine + NAD+ + H2O <=> L-Glutamate + L-2-Aminoadipate 6-semialdehyde + NADH + H+ (R02313, EC 1.5.1.9). Catalysed by alpha-aminoadipic semialdehyde synthase: CNBG_0322.
Step 3: L-2-Aminoadipate 6-semialdehyde <=> L-2-Aminoadipate. L-2-Aminoadipate 6-semialdehyde + NAD+ + H2O <=> L-2-Aminoadipate + NADH + H+ (R03102, EC 1.2.1.31). Catalysed by aldehyde dehydrogenase family 7 member A1: CNBG_1196. Alternatively: L-2-Aminoadipate 6-semialdehyde + NADP+ + H2O <=> L-2-Aminoadipate + NADPH + H+ (R03103, EC 1.2.1.31). Catalysed by aldehyde dehydrogenase family 7 member A1: CNBG_1196.
Step 4: L-2-Aminoadipate <=> 2-Oxoadipate. Reaction R01939 (CNBG_1526), as in step 5 of module M00030.
Step 5: 2-Oxoadipate + Enzyme N6-(lipoyl)lysine => [Dihydrolipoyllysine-residue succinyltransferase] S-glutaryldihydrolipoyllysine. Reaction R01940 or R13166 then R13167. No gene is listed for this step.
Step 6: [Dihydrolipoyllysine-residue succinyltransferase] S-glutaryldihydrolipoyllysine => Glutaryl-CoA. Glutaryl-CoA + Enzyme N6-(dihydrolipoyl)lysine <=> CoA + [Dihydrolipoyllysine-residue succinyltransferase] S-glutaryldihydrolipoyllysine (R02571, EC 2.3.1.61). Catalysed by 2-oxoglutarate dehydrogenase E2 component (dihydrolipoamide succinyltransferase): CNBG_0002.
- Alternative to steps 5-6: 2-Oxoadipate <=> Glutaryl-CoA. 2-Oxoadipate + CoA + NAD+ <=> Glutaryl-CoA + CO2 + NADH + H+ (R01933, EC 1.2.1.-). Catalysed by dihydrolipoyl dehydrogenase: CNBG_5871; 2-oxoglutarate dehydrogenase E2 component (dihydrolipoamide succinyltransferase): CNBG_0002.
Step 7: New starting compound: Enzyme N6-(dihydrolipoyl)lysine <=> Enzyme N6-(lipoyl)lysine. Reaction R07618 (CNBG_5871), as in step 6 of module M00009.
Step 8: From the product of step 6: Glutaryl-CoA <=> Crotonoyl-CoA. Glutaryl-CoA + Electron-transferring flavoprotein <=> Crotonoyl-CoA + Reduced electron-transferring flavoprotein + CO2 (R02488, EC 1.3.8.6). Catalysed by glutaryl-CoA dehydrogenase: CNBG_2321.
Step 9: Crotonoyl-CoA <=> (S)-3-Hydroxybutanoyl-CoA. Reaction R03026 (CNBG_2539), as in step 26 of module M00087.
Step 10: (S)-3-Hydroxybutanoyl-CoA <=> Acetoacetyl-CoA. Reaction R01975 (CNBG_2744, CNBG_3397), as in step 27 of module M00087.

De novo purine biosynthesis, PRPP + glutamine => IMP (module M00048, partly present)
Step 1: 5-Phospho-alpha-D-ribose 1-diphosphate + L-Glutamine <=> 5-Phosphoribosylamine. 5-Phosphoribosylamine + Diphosphate + L-Glutamate <=> L-Glutamine + 5-Phospho-alpha-D-ribose 1-diphosphate + H2O (R01072, EC 2.4.2.14). Catalysed by amidophosphoribosyltransferase: CNBG_3503.
Step 2: 5-Phosphoribosylamine <=> 5'-Phosphoribosylglycinamide. ATP + 5-Phosphoribosylamine + Glycine <=> ADP + Orthophosphate + 5'-Phosphoribosylglycinamide (R04144, EC 6.3.4.13). Catalysed by phosphoribosylamine--glycine ligase / phosphoribosylformylglycinamidine cyclo-ligase: CNBG_5137.
Step 3: 5'-Phosphoribosylglycinamide <=> 5'-Phosphoribosyl-N-formylglycinamide. 10-Formyltetrahydrofolate + 5'-Phosphoribosylglycinamide <=> Tetrahydrofolate + 5'-Phosphoribosyl-N-formylglycinamide (R04325, EC 2.1.2.2). Catalysed by phosphoribosylglycinamide formyltransferase: CNBG_3450.
Step 4: 5'-Phosphoribosyl-N-formylglycinamide <=> 2-(Formamido)-N1-(5'-phosphoribosyl)acetamidine. ATP + 5'-Phosphoribosyl-N-formylglycinamide + L-Glutamine + H2O <=> ADP + Orthophosphate + 2-(Formamido)-N1-(5'-phosphoribosyl)acetamidine + L-Glutamate (R04463, EC 6.3.5.3). Catalysed by phosphoribosylformylglycinamidine synthase: CNBG_9300.
Step 5: 2-(Formamido)-N1-(5'-phosphoribosyl)acetamidine <=> Aminoimidazole ribotide. ATP + 2-(Formamido)-N1-(5'-phosphoribosyl)acetamidine <=> ADP + Orthophosphate + Aminoimidazole ribotide (R04208, EC 6.3.3.1). Catalysed by phosphoribosylamine--glycine ligase / phosphoribosylformylglycinamidine cyclo-ligase: CNBG_5137.
Step 6: Aminoimidazole ribotide <=> 5-Carboxyamino-1-(5-phospho-D-ribosyl)imidazole. Reaction R07404. No gene is listed for this step.
Step 7: 5-Carboxyamino-1-(5-phospho-D-ribosyl)imidazole <=> 1-(5-Phospho-D-ribosyl)-5-amino-4-imidazolecarboxylate. Reaction R07405. No gene is listed for this step.
- Alternative to steps 6-7: Aminoimidazole ribotide <=> 1-(5-Phospho-D-ribosyl)-5-amino-4-imidazolecarboxylate. 1-(5-Phospho-D-ribosyl)-5-amino-4-imidazolecarboxylate <=> Aminoimidazole ribotide + CO2 (R04209, EC 4.1.1.21). Catalysed by phosphoribosylaminoimidazole carboxylase: CNBG_4007.
Step 8: 1-(5-Phospho-D-ribosyl)-5-amino-4-imidazolecarboxylate <=> 1-(5'-Phosphoribosyl)-5-amino-4-(N-succinocarboxamide)-imidazole. Reaction R04591. No gene is listed for this step.
Step 9: 1-(5'-Phosphoribosyl)-5-amino-4-(N-succinocarboxamide)-imidazole <=> 1-(5'-Phosphoribosyl)-5-amino-4-imidazolecarboxamide. 1-(5'-Phosphoribosyl)-5-amino-4-(N-succinocarboxamide)-imidazole <=> Fumarate + 1-(5'-Phosphoribosyl)-5-amino-4-imidazolecarboxamide (R04559, EC 4.3.2.2). Catalysed by adenylosuccinate lyase: CNBG_2326.
Step 10: 1-(5'-Phosphoribosyl)-5-amino-4-imidazolecarboxamide <=> 1-(5'-Phosphoribosyl)-5-formamido-4-imidazolecarboxamide. 10-Formyltetrahydrofolate + 1-(5'-Phosphoribosyl)-5-amino-4-imidazolecarboxamide <=> Tetrahydrofolate + 1-(5'-Phosphoribosyl)-5-formamido-4-imidazolecarboxamide (R04560, EC 2.1.2.3). Catalysed by phosphoribosylaminoimidazolecarboxamide formyltransferase / IMP cyclohydrolase: CNBG_1228.
Step 11: 1-(5'-Phosphoribosyl)-5-formamido-4-imidazolecarboxamide <=> IMP. IMP + H2O <=> 1-(5'-Phosphoribosyl)-5-formamido-4-imidazolecarboxamide (R01127, EC 3.5.4.10). Catalysed by phosphoribosylaminoimidazolecarboxamide formyltransferase / IMP cyclohydrolase: CNBG_1228.

Photorespiration (module M00532, partly present)
Step 1: D-Ribulose 1,5-bisphosphate <=> 2-Phosphoglycolate + 3-Phospho-D-glycerate. Reaction R03140. No gene is listed for this step.
Step 2: 2-Phosphoglycolate <=> Glycolate. Reaction R01334. No gene is listed for this step.
Step 3: Glycolate + Oxygen <=> Glyoxylate + Hydrogen peroxide (R00475, EC 1.1.3.15). Catalysed by (S)-2-hydroxy-acid oxidase: CNBG_0651.
Step 4: Hydrogen peroxide => Oxygen. 2 Hydrogen peroxide <=> Oxygen + 2 H2O (R00009, EC 1.11.1.6). Catalysed by catalase: CNBG_4667, CNBG_4696, CNBG_5786.
Step 5: From the product of step 3: Glyoxylate + L-Glutamate <=> 2-Oxoglutarate + Glycine. Glycine + 2-Oxoglutarate <=> Glyoxylate + L-Glutamate (R00372, EC 2.6.1.44). Catalysed by alanine-glyoxylate transaminase / serine-glyoxylate transaminase / serine-pyruvate transaminase: CNBG_4613.
- Alternative to step 5: Glyoxylate <=> Glycine. L-Alanine + Glyoxylate <=> Pyruvate + Glycine (R00369, EC 2.6.1.44). Catalysed by alanine-glyoxylate transaminase / serine-glyoxylate transaminase / serine-pyruvate transaminase: CNBG_4613.
Step 6: Glycine <=> L-Serine. Reaction R00945 (CNBG_1047), as in step 1 of module M00141.
Step 7: L-Serine + Glyoxylate <=> Hydroxypyruvate + Glycine (R00588, EC 2.6.1.45). Catalysed by alanine-glyoxylate transaminase / serine-glyoxylate transaminase / serine-pyruvate transaminase: CNBG_4613.
Step 8: Hydroxypyruvate <=> D-Glycerate. D-Glycerate + NAD+ <=> Hydroxypyruvate + NADH + H+ (R01388, EC 1.1.1.26, 1.1.1.81). Catalysed by glyoxylate reductase: CNBG_1104, CNBG_3322; glyoxylate/hydroxypyruvate reductase: CNBG_3312. Alternatively: D-Glycerate + NADP+ <=> Hydroxypyruvate + NADPH + H+ (R01392, EC 1.1.1.79, 1.1.1.81). Catalysed by glyoxylate/hydroxypyruvate reductase: CNBG_3312.
Step 9: D-Glycerate <=> 3-Phospho-D-glycerate. ATP + D-Glycerate <=> ADP + 3-Phospho-D-glycerate (R01514, EC 2.7.1.31). Catalysed by D-glycerate 3-kinase: CNBG_2537.
Step 10: From the product of step 7: Glycine <=> Ammonia. Reaction R01221 (CNBG_3846, CNBG_5871, CNBG_9362, CNBG_5135), as in step 4 of module M00621.

GPI-anchor biosynthesis, core oligosaccharide (module M00065, partly present)
Step 1: 1-Phosphatidyl-D-myo-inositol <=> (GlcNAc)1 (Ino-P)1. UDP-N-acetyl-D-glucosamine + 1-Phosphatidyl-D-myo-inositol <=> UDP + G00143 (R05916, EC 2.4.1.198). Catalysed by phosphatidylinositol N-acetylglucosaminyltransferase subunit A: CNBG_0677; phosphatidylinositol N-acetylglucosaminyltransferase subunit C: CNBG_4298; phosphatidylinositol N-acetylglucosaminyltransferase subunit Q: CNBG_4440; phosphatidylinositol N-acetylglucosaminyltransferase subunit P: CNBG_5981; dolichol phosphate-mannose biosynthesis regulatory protein: CNBG_1071.
Step 2: (GlcNAc)1 (Ino-P)1 <=> (GlcN)1 (Ino-P)1. G00143 + H2O <=> G00144 + Acetate (R05917, EC 3.5.1.89). Catalysed by N-acetylglucosaminylphosphatidylinositol deacetylase: CNBG_3667.
Step 3: (GlcN)1 (Ino-P)1 <=> (GlcN)1 (Ino(acyl)-P)1. G00144 + Palmitoyl-CoA <=> G00145 + CoA (R05918, EC 2.3.-.-). Catalysed by glucosaminylphosphatidylinositol acyltransferase: CNBG_2857.
Step 4: (GlcN)1 (Ino(acyl)-P)1 <=> (GlcN)1 (Ino(acyl)-P)1 (Man)1. Dolichyl phosphate D-mannose + G00145 <=> Dolichyl phosphate + G00146 (R05919, EC 2.4.1.-). Catalysed by GPI mannosyltransferase 1 subunit M: CNBG_1573.
Step 5: (GlcN)1 (Ino(acyl)-P)1 (Man)1 <=> (GlcN)1 (Ino(acyl)-P)1 (Man)2. G00146 + Dolichyl phosphate D-mannose <=> G13128 + Dolichyl phosphate (R12350, EC 2.4.1.-). Catalysed by GPI mannosyltransferase 2: CNBG_3520.
Step 6: (GlcN)1 (Ino(acyl)-P)1 (Man)2 <=> (GlcN)1 (Ino(acyl)-P)1 (Man)2 (EtN)1 (P)1. Reaction R12351. No gene is listed for this step.
Step 7: (GlcN)1 (Ino(acyl)-P)1 (Man)2 (EtN)1 (P)1 <=> (GlcN)1 (Ino(acyl)-P)1 (Man)3 (EtN)1 (P)1. Dolichyl phosphate D-mannose + G00148 <=> Dolichyl phosphate + G00149 (R05922, EC 2.4.1.-). Catalysed by GPI mannosyltransferase 3: CNBG_3540.
Step 8: (GlcN)1 (Ino(acyl)-P)1 (Man)3 (EtN)1 (P)1 <=> (GlcN)1 (Ino(acyl)-P)1 (Man)3 (EtN)2 (P)2. Phosphatidylethanolamine + G00149 <=> 1,2-Diacyl-sn-glycerol + G13044 (R08107, EC 2.7.-.-). Catalysed by GPI ethanolamine phosphate transferase 2/3 subunit F: CNBG_4068; GPI ethanolamine phosphate transferase 3 subunit O: CNBG_4256.
Step 9: (GlcN)1 (Ino(acyl)-P)1 (Man)3 (EtN)2 (P)2 <=> (GlcN)1 (Ino(acyl)-P)1 (Man)3 (EtN)3 (P)3. Phosphatidylethanolamine + G13044 <=> 1,2-Diacyl-sn-glycerol + G13152 (R12702, EC 2.7.-.-). Catalysed by GPI ethanolamine phosphate transferase 2/3 subunit F: CNBG_4068.

Methionine biosynthesis, aspartate => homoserine => methionine (module M00017, partly present)
Step 1: L-Aspartate <=> 4-Phospho-L-aspartate. Reaction R00480 (CNBG_2695), as in step 1 of module M00018.
Step 2: 4-Phospho-L-aspartate <=> L-Aspartate 4-semialdehyde. Reaction R02291 (CNBG_0315), as in step 2 of module M00018.
Step 3: L-Aspartate 4-semialdehyde <=> L-Homoserine. Reaction R01773 (CNBG_5616), as in step 3 of module M00018. Alternatively: Reaction R01775 (CNBG_5616), as in step 3 of module M00018.
Step 4: L-Homoserine <=> O-Succinyl-L-homoserine. Succinyl-CoA + L-Homoserine <=> CoA + O-Succinyl-L-homoserine (R01777, EC 2.3.1.46). Catalysed by homoserine O-acetyltransferase/O-succinyltransferase: CNBG_4568.
Step 5: O-Succinyl-L-homoserine <=> L-Cystathionine. O-Succinyl-L-homoserine + L-Cysteine <=> L-Cystathionine + Succinate (R03260, EC 2.5.1.48). Catalysed by cystathionine gamma-synthase: CNBG_3833.
Step 6: From the product of step 3: L-Homoserine <=> O-Phospho-L-homoserine. Reaction R01771 (CNBG_2887), as in step 4 of module M00018.
Step 7: O-Phospho-L-homoserine <=> L-Cystathionine. Reaction R13363. No gene is listed for this step.
Step 8: L-Cystathionine <=> L-Homocysteine. Reaction R01286. No gene is listed for this step.
Step 9: L-Homocysteine <=> L-Methionine. 5-Methyltetrahydropteroyltri-L-glutamate + L-Homocysteine <=> Tetrahydropteroyltri-L-glutamate + L-Methionine (R04405, EC 2.1.1.14). Catalysed by 5-methyltetrahydropteroyltriglutamate--homocysteine methyltransferase: CNBG_9323.

Methionine salvage pathway (module M00034, partly present)
Step 1: L-Methionine <=> S-Adenosyl-L-methionine. Orthophosphate + Diphosphate + S-Adenosyl-L-methionine <=> ATP + L-Methionine + H2O (R00177, EC 2.5.1.6). Catalysed by S-adenosylmethionine synthetase: CNBG_0128, CNBG_1488.
Step 2: S-Adenosyl-L-methionine <=> S-Adenosylmethioninamine. S-Adenosyl-L-methionine + H+ <=> S-Adenosylmethioninamine + CO2 (R00178, EC 4.1.1.50). Catalysed by S-adenosylmethionine decarboxylase: CNBG_0531.
Step 3: S-Adenosylmethioninamine <=> 5'-Methylthioadenosine. S-Adenosylmethioninamine + Putrescine <=> 5'-Methylthioadenosine + Spermidine (R01920, EC 2.5.1.16). Catalysed by spermidine synthase / saccharopine dehydrogenase (NADP+, L-glutamate-forming): CNBG_2136.
Step 4: 5'-Methylthioadenosine <=> 5-Methylthio-D-ribose. Reaction R01401. No gene is listed for this step.
Step 5: 5-Methylthio-D-ribose <=> S-Methyl-5-thio-D-ribose 1-phosphate. Reaction R04143. No gene is listed for this step.
- Alternative to steps 4-5: 5'-Methylthioadenosine <=> S-Methyl-5-thio-D-ribose 1-phosphate. 5'-Methylthioadenosine + Orthophosphate <=> Adenine + S-Methyl-5-thio-D-ribose 1-phosphate (R01402, EC 2.4.2.28). Catalysed by 5'-methylthioadenosine phosphorylase: CNBG_0393.
Step 6: S-Methyl-5-thio-D-ribose 1-phosphate <=> S-Methyl-5-thio-D-ribulose 1-phosphate (R04420, EC 5.3.1.23). Catalysed by methylthioribose-1-phosphate isomerase: CNBG_2903.
Step 7: S-Methyl-5-thio-D-ribulose 1-phosphate <=> 2,3-Diketo-5-methylthiopentyl-1-phosphate. S-Methyl-5-thio-D-ribulose 1-phosphate <=> 2,3-Diketo-5-methylthiopentyl-1-phosphate + H2O (R07392, EC 4.2.1.109). Catalysed by methylthioribulose-1-phosphate dehydratase: CNBG_4288.
Step 8: 2,3-Diketo-5-methylthiopentyl-1-phosphate <=> 2-Hydroxy-3-keto-5-methylthiopentenyl-1-phosphate. Reaction R07393. No gene is listed for this step.
Step 9: 2-Hydroxy-3-keto-5-methylthiopentenyl-1-phosphate <=> 1,2-Dihydroxy-5-(methylthio)pent-1-en-3-one. Reaction R07394. No gene is listed for this step.
Step 10: 1,2-Dihydroxy-5-(methylthio)pent-1-en-3-one <=> 4-Methylthio-2-oxobutanoic acid. 1,2-Dihydroxy-5-(methylthio)pent-1-en-3-one + Oxygen <=> 4-Methylthio-2-oxobutanoic acid + Formate (R07364, EC 1.13.11.54). Catalysed by 1,2-dihydroxy-3-keto-5-methylthiopentene dioxygenase: CNBG_5699.
Step 11: 4-Methylthio-2-oxobutanoic acid => L-Methionine. Reaction R07396 or R12507. No gene is listed for this step.

Riboflavin biosynthesis, fungi, GTP => riboflavin/FMN/FAD (module M00911, partly present)
Step 1: GTP <=> 2,5-Diamino-6-(5-phospho-D-ribosylamino)pyrimidin-4(3H)-one. GTP + 4 H2O <=> Formate + 2,5-Diamino-6-(5-phospho-D-ribosylamino)pyrimidin-4(3H)-one + 2 Orthophosphate (R00425, EC 3.5.4.25). Catalysed by GTP cyclohydrolase II: CNBG_1345.
